# Tyrosine metabolism - Yersinia pestis 91001 (biovar Microtus)
KEGG pathway ypm00350
Organism: Yersinia pestis 91001 (biovar Microtus) (Prokaryotes > Bacteria > Enterobacteria > Yersinia)
Derived from the reference map by orthology, which does not show that the pathway is active here.
Class: Metabolism > Amino acid metabolism

Homoprotocatechuate degradation, homoprotocatechuate => 2-oxohept-3-enedioate (module M00533, partly present):
(1) 3,4-Dihydroxyphenylacetate <=> 2-Hydroxy-5-carboxymethylmuconate semialdehyde. 3,4-Dihydroxyphenylacetate + Oxygen <=> 2-Hydroxy-5-carboxymethylmuconate semialdehyde (R03303, EC 1.13.11.15). Catalysed by 3,4-dihydroxyphenylacetate 2,3-dioxygenase: hpaD (YP_1629).
(2) 2-Hydroxy-5-carboxymethylmuconate semialdehyde <=> 5-Carboxymethyl-2-hydroxymuconate. 2-Hydroxy-5-carboxymethylmuconate semialdehyde + NAD+ + H2O <=> 5-Carboxymethyl-2-hydroxymuconate + NADH + H+ (R04418, EC 1.2.1.60). Catalysed by 5-carboxymethyl-2-hydroxymuconic-semialdehyde dehydrogenase: hpaE (YP_1630).
(3) 5-Carboxymethyl-2-hydroxymuconate <=> 5-Carboxy-2-oxohept-3-enedioate (R04379, EC 5.3.3.10). Catalysed by 5-carboxymethyl-2-hydroxymuconate isomerase: hpaF (YP_1628).
(4) 5-Carboxy-2-oxohept-3-enedioate => 2-Hydroxyhepta-2,4-dienedioate. Reaction R04380. No gene is listed for this step.
(5) 2-Hydroxyhepta-2,4-dienedioate <=> 2-Oxohept-3-enedioate. Reaction R04134. No gene is listed for this step.

Further reactions:
* L-Tyrosine <=> 3-(4-Hydroxyphenyl)pyruvate. L-Tyrosine + 2-Oxoglutarate <=> 3-(4-Hydroxyphenyl)pyruvate + L-Glutamate (R00734, EC 2.6.1.1, 2.6.1.57, 2.6.1.9). Catalysed by aspartate aminotransferase: aspC (YP_1183); histidinol-phosphate aminotransferase: hisC (YP_1436); aromatic-amino-acid transaminase: tyrB (YP_0477).
* 3,4-Dihydroxy-L-phenylalanine => Dopamine. 3,4-Dihydroxy-L-phenylalanine <=> Dopamine + CO2 (R02080, EC 4.1.1.28). Catalysed by aromatic-L-amino-acid/L-tryptophan decarboxylase: dcd1 (YP_0943).
* L-Tyrosine => Tyramine. L-Tyrosine <=> Tyramine + CO2 (R00736, EC 4.1.1.28). Catalysed by aromatic-L-amino-acid/L-tryptophan decarboxylase: dcd1.
* 4-Hydroxyphenylacetate => 3,4-Dihydroxyphenylacetate. 4-Hydroxyphenylacetate + Oxygen + NADH + H+ <=> 3,4-Dihydroxyphenylacetate + NAD+ + H2O (R02698, EC 1.14.14.9). Catalysed by 4-hydroxyphenylacetate 3-monooxygenase: hpaB (YP_1624); flavin reductase (NADH): hpaC (YP_1623).
* 2-Hydroxyhepta-2,4-dienedioate => 2,4-Dihydroxyhept-2-enedioate. 2-Hydroxyhepta-2,4-dienedioate + H2O <=> 2,4-Dihydroxyhept-2-enedioate (R06897, EC 4.2.1.-). Catalysed by 2-oxo-hept-3-ene-1,7-dioate hydratase: hpaH (YP_1627).
* 2,4-Dihydroxyhept-2-enedioate => Succinate semialdehyde. Succinate semialdehyde + Pyruvate <=> 2,4-Dihydroxyhept-2-enedioate (R01647, EC 4.1.2.52). Catalysed by 4-hydroxy-2-oxoheptanedioate aldolase: hpaI (YP_1626).
* Succinate semialdehyde => Succinate. Succinate semialdehyde + NAD+ + H2O <=> Succinate + NADH + H+ (R00713, EC 1.2.1.16). Catalysed by succinate-semialdehyde dehydrogenase / glutarate-semialdehyde dehydrogenase: gabD1 (YP_1301).
* Succinate semialdehyde => Succinate. Succinate semialdehyde + NADP+ + H2O <=> Succinate + NADPH + H+ (R00714, EC 1.2.1.16, 1.2.1.79). Catalysed by succinate-semialdehyde dehydrogenase / glutarate-semialdehyde dehydrogenase: gabD1.
* 2-Oxohept-3-enedioate => 2,4-Dihydroxyhept-2-enedioate. 2-Oxohept-3-enedioate + H2O <=> 2,4-Dihydroxyhept-2-enedioate (R04132, EC 4.2.1.-). Catalysed by 2-oxo-hept-3-ene-1,7-dioate hydratase: hpaH.
* 3-Hydroxyphenylacetate => 3,4-Dihydroxyphenylacetate. 3-Hydroxyphenylacetate + Oxygen + NADH + H+ <=> 3,4-Dihydroxyphenylacetate + NAD+ + H2O (R03299, EC 1.14.14.9). Catalysed by 4-hydroxyphenylacetate 3-monooxygenase: hpaB; flavin reductase (NADH): hpaC.
* 3,4-Dihydroxyphenylethyleneglycol <=> 3,4-Dihydroxymandelaldehyde. 3,4-Dihydroxyphenylethyleneglycol + NAD+ <=> 3,4-Dihydroxymandelaldehyde + NADH + H+ (R04880, EC 1.1.1.1). Catalysed by S-(hydroxymethyl)glutathione dehydrogenase / alcohol dehydrogenase: adhC (YP_1392); acetaldehyde dehydrogenase / alcohol dehydrogenase: adhE (YP_1976).
